Model Exported from COBRA Toolbox (emilpaulitz/PCM): MetaCyc:trans, trans-farnesyl diphosphate biosynthesis
Organism: an organism or community that the file does not name
6 reactions and 6 genes.

- [PR0101] Isopentenyl_diphosphate + Dimethylallyl_diphosphate + 0.447034 prot_standard => Diphosphate, Pyrophosphate + Geranyl_diphosphate in the chloroplast. dimethylallyltranstransferase_d0 (EC 2.5.1.1), no gene assigned.
- [PR0101] Isopentenyl_diphosphate + Geranyl_diphosphate + 18.2959 prot_G00792 => Diphosphate, Pyrophosphate + [PR010301] trans_trans-Farnesyl_diphosphate in the chloroplast. (2E,6E)-farnesyl diphosphate synthase (EC 2.5.1.10), encoded by ATTanz_1_3G23550.
- [PR0101] Isopentenyl_diphosphate + Geranyl_diphosphate + 18.3294 prot_G00804 => Diphosphate, Pyrophosphate + [PR010301] trans_trans-Farnesyl_diphosphate in the chloroplast. (2E,6E)-farnesyl diphosphate synthase (EC 2.5.1.10), encoded by ATTanz_1_3G23600.
- [PR0101] Isopentenyl_diphosphate + Geranyl_diphosphate + 18.1667 prot_G00722 => Diphosphate, Pyrophosphate + [PR010301] trans_trans-Farnesyl_diphosphate in the chloroplast. (2E,6E)-farnesyl diphosphate synthase (EC 2.5.1.10), encoded by ATTanz_1_3G38380.
- [PR0101] Isopentenyl_diphosphate + Geranyl_diphosphate + 17.5907 prot_G00570 + 16.606 prot_G00963 => Diphosphate, Pyrophosphate + [PR010301] trans_trans-Farnesyl_diphosphate in the chloroplast. (2E,6E)-farnesyl diphosphate synthase (EC 2.5.1.10), encoded by ATTanz_1_2G18870 and ATTanz_1_4G45580.
- [PR0101] Isopentenyl_diphosphate + Geranyl_diphosphate + 18.9711 prot_G00951 + 16.606 prot_G00963 => Diphosphate, Pyrophosphate + [PR010301] trans_trans-Farnesyl_diphosphate in the chloroplast. (2E,6E)-farnesyl diphosphate synthase (EC 2.5.1.10), encoded by ATTanz_1_4G43900 and ATTanz_1_4G45580.